Pantothenate and CoA biosynthesis in Lacticaseibacillus rhamnosus
Subsystem of Lactobacillus rhamnosus strain 769_LRHA (Tjmoutinho/Lactobacillus), a genome-scale metabolic model of Lacticaseibacillus rhamnosus. It holds 10 reactions and 6 genes.
The model file names no subsystems; reactions are grouped by the subsystem or pathway that their identifiers have in BiGG, VMH, KEGG or MetaCyc, so a group may be only a fragment of its pathway.

1. CoA:apo-[acyl-carrier-protein] pantetheinephosphotransferase (rxn06023_c), EC 2.7.8.-, 2.7.8.7
   CoA + apo-ACP <-> Adenosine 3-5-bisphosphate + ACP  (cytosol)
   Genes: 47715__SBML_DOToSBML_DOT__peg_._2538

2. ATP:pantothenate 4'-phosphotransferase (rxn12510_c), EC 2.7.1.33
   ATP + PAN <-> ADP + H+ + 4-phosphopantothenate  (cytosol)
   Genes: 47715__SBML_DOToSBML_DOT__peg_._1640 or 47715__SBML_DOToSBML_DOT__peg_._1640

3. (R)-4'-Phosphopantothenate:L-cysteine ligase (rxn09177_c), EC 6.3.2.5
   CTP + L-Cysteine + 4-phosphopantothenate -> PPi + CMP + 2 H+ + (R)-4'-Phosphopantothenoyl-L-cysteine  (cytosol)
   Genes: 47715__SBML_DOToSBML_DOT__peg_._1735

4. ATP:pantothenate 4'-phosphotransferase (rxn03047_c), EC 2.7.1.33
   ATP + N-Pantothenoylcysteine <-> ADP + H+ + (R)-4'-Phosphopantothenoyl-L-cysteine  (cytosol)
   Genes: 47715__SBML_DOToSBML_DOT__peg_._1640

5. N-[(R)-4'-Phosphopantothenoyl]-L-cysteine carboxy-lyase (rxn02341_c), EC 4.1.1.36
   H+ + (R)-4'-Phosphopantothenoyl-L-cysteine -> CO2 + Phosphopantetheine  (cytosol)
   Genes: 47715__SBML_DOToSBML_DOT__peg_._1735 and 47715__SBML_DOToSBML_DOT__peg_._1735

6. ATP:pantetheine-4'-phosphate adenylyltransferase (rxn02175_c), EC 2.7.7.3
   ATP + Phosphopantetheine <-> PPi + Dephospho-CoA  (cytosol)
   Genes: 47715__SBML_DOToSBML_DOT__peg_._944

7. ATP:dephospho-CoA 3'-phosphotransferase (rxn00100_c), EC 2.7.1.24
   ATP + Dephospho-CoA -> ADP + CoA + H+  (cytosol)
   Genes: 47715__SBML_DOToSBML_DOT__peg_._2967

8. ATP:pantothenate 4'-phosphotransferase (rxn02128_c), EC 2.7.1.33, 2.7.1.34
   ATP + Pantetheine <-> ADP + H+ + Phosphopantetheine  (cytosol)
   Genes: 47715__SBML_DOToSBML_DOT__peg_._1640

9. (R)-4'-Phosphopantothenate:L-cysteine ligase (rxn12512_c), EC 6.3.2.5, 6.3.2.51
   ATP + L-Cysteine + 4-phosphopantothenate -> PPi + AMP + 2 H+ + (R)-4'-Phosphopantothenoyl-L-cysteine  (cytosol)
   Genes: 47715__SBML_DOToSBML_DOT__peg_._1735

10. 5,10-Methylenetetrahydrofolate:3-methyl-2-oxobutanoate hydroxymethyltransferase (rxn00912_c), EC 2.1.2.11
   H2O + 3-Methyl-2-oxobutanoate + 5-10-Methylenetetrahydrofolate <-> Tetrahydrofolate + 2-Dehydropantoate  (cytosol)
   Genes: 47715__SBML_DOToSBML_DOT__peg_._1531

Genes: 47715__SBML_DOToSBML_DOT__peg_._1735, 47715__SBML_DOToSBML_DOT__peg_._2967, 47715__SBML_DOToSBML_DOT__peg_._944, 47715__SBML_DOToSBML_DOT__peg_._2538, 47715__SBML_DOToSBML_DOT__peg_._1640, 47715__SBML_DOToSBML_DOT__peg_._1531